Glyoxylate and dicarboxylate metabolism in an organism or community that the file does not name
Subsystem of irreversible_cochliobolus_maize_leaf_community (niazchebuet/mazie_CH), a genome-scale metabolic model of an organism or community that the file does not name. It holds 37 reactions and 50 genes.
The model file names no subsystems; reactions are grouped by the subsystem or pathway that their identifiers have in BiGG, VMH, KEGG or MetaCyc, so a group may be only a fragment of its pathway.

1. hydrogen-peroxide hydrogen-peroxide oxidoreductase
   2 Hydrogen Peroxide => 2 H2O + Oxygen  (cytosol)
   Genes: GRMZM2G088212 or GRMZM2G165844 or GRMZM2G004211 or GRMZM2G165844 or GRMZM2G054300 or GRMZM2G165844 or GRMZM2G316256 or GRMZM2G165844 or GRMZM2G093346 or GRMZM2G165844 or cat1 or GRMZM2G165844 or GRMZM2G460406 or GRMZM2G165844 or cat3 or GRMZM2G165844 or GRMZM2G150356 or GRMZM2G165844 or apx2 or GRMZM2G165844 or cat2 or GRMZM2G165844 or GRMZM2G137839 or GRMZM2G165844 or GRMZM2G047968 or GRMZM2G004211 or GRMZM2G054300 or GRMZM2G004211 or GRMZM2G316256 or GRMZM2G004211 or GRMZM2G093346 or GRMZM2G004211 or cat1 or GRMZM2G004211 or GRMZM2G460406 or GRMZM2G004211 or cat3 or GRMZM2G004211 or GRMZM2G150356 or GRMZM2G004211 or apx2 or GRMZM2G004211 or cat2 or GRMZM2G004211 or GRMZM2G137839 or GRMZM2G004211 or GRMZM2G047968 or GRMZM2G054300 or GRMZM2G316256 or GRMZM2G054300 or GRMZM2G093346 or GRMZM2G054300 or cat1 or GRMZM2G054300 or GRMZM2G460406 or GRMZM2G054300 or cat3 or GRMZM2G054300 or GRMZM2G150356 or GRMZM2G054300 or apx2 or GRMZM2G054300 or cat2 or GRMZM2G054300 or GRMZM2G137839 or GRMZM2G054300 or GRMZM2G047968 or GRMZM2G316256 or GRMZM2G093346 or GRMZM2G316256 or cat1 or GRMZM2G316256 or GRMZM2G460406 or GRMZM2G316256 or cat3 or GRMZM2G316256 or GRMZM2G150356 or GRMZM2G316256 or apx2 or GRMZM2G316256 or cat2 or GRMZM2G316256 or GRMZM2G137839 or GRMZM2G316256 or GRMZM2G047968 or GRMZM2G093346 or cat1 or GRMZM2G093346 or GRMZM2G460406 or GRMZM2G093346 or cat3 or GRMZM2G093346 or GRMZM2G150356 or GRMZM2G093346 or apx2 or GRMZM2G093346 or cat2 or GRMZM2G093346 or GRMZM2G137839 or GRMZM2G093346 or GRMZM2G047968 or cat1 or GRMZM2G460406 or cat1 or cat3 or cat1 or GRMZM2G150356 or cat1 or apx2 or cat1 or cat2 or cat1 or GRMZM2G137839 or cat1 or GRMZM2G047968 or GRMZM2G460406 or cat3 or GRMZM2G460406 or GRMZM2G150356 or GRMZM2G460406 or apx2 or GRMZM2G460406 or cat2 or GRMZM2G460406 or GRMZM2G137839 or GRMZM2G460406 or GRMZM2G047968 or cat3 or GRMZM2G150356 or cat3 or apx2 or cat3 or cat2 or cat3 or GRMZM2G137839 or cat3 or GRMZM2G047968 or GRMZM2G150356 or apx2 or GRMZM2G150356 or cat2 or GRMZM2G150356 or GRMZM2G137839 or GRMZM2G150356 or GRMZM2G047968 or apx2 or cat2 or apx2 or GRMZM2G137839 or apx2 or GRMZM2G047968 or cat2 or GRMZM2G137839 or cat2 or GRMZM2G047968 or GRMZM2G137839 or GRMZM2G047968

2. hydrogen-peroxide hydrogen-peroxide oxidoreductase
   2 Hydrogen Peroxide => 2 H2O + Oxygen  (compartment p)
   Genes: GRMZM2G088212 or GRMZM2G165844 or GRMZM2G004211 or GRMZM2G165844 or GRMZM2G054300 or GRMZM2G165844 or GRMZM2G316256 or GRMZM2G165844 or GRMZM2G093346 or GRMZM2G165844 or cat1 or GRMZM2G165844 or GRMZM2G460406 or GRMZM2G165844 or cat3 or GRMZM2G165844 or GRMZM2G150356 or GRMZM2G165844 or apx2 or GRMZM2G165844 or cat2 or GRMZM2G165844 or GRMZM2G137839 or GRMZM2G165844 or GRMZM2G047968 or GRMZM2G004211 or GRMZM2G054300 or GRMZM2G004211 or GRMZM2G316256 or GRMZM2G004211 or GRMZM2G093346 or GRMZM2G004211 or cat1 or GRMZM2G004211 or GRMZM2G460406 or GRMZM2G004211 or cat3 or GRMZM2G004211 or GRMZM2G150356 or GRMZM2G004211 or apx2 or GRMZM2G004211 or cat2 or GRMZM2G004211 or GRMZM2G137839 or GRMZM2G004211 or GRMZM2G047968 or GRMZM2G054300 or GRMZM2G316256 or GRMZM2G054300 or GRMZM2G093346 or GRMZM2G054300 or cat1 or GRMZM2G054300 or GRMZM2G460406 or GRMZM2G054300 or cat3 or GRMZM2G054300 or GRMZM2G150356 or GRMZM2G054300 or apx2 or GRMZM2G054300 or cat2 or GRMZM2G054300 or GRMZM2G137839 or GRMZM2G054300 or GRMZM2G047968 or GRMZM2G316256 or GRMZM2G093346 or GRMZM2G316256 or cat1 or GRMZM2G316256 or GRMZM2G460406 or GRMZM2G316256 or cat3 or GRMZM2G316256 or GRMZM2G150356 or GRMZM2G316256 or apx2 or GRMZM2G316256 or cat2 or GRMZM2G316256 or GRMZM2G137839 or GRMZM2G316256 or GRMZM2G047968 or GRMZM2G093346 or cat1 or GRMZM2G093346 or GRMZM2G460406 or GRMZM2G093346 or cat3 or GRMZM2G093346 or GRMZM2G150356 or GRMZM2G093346 or apx2 or GRMZM2G093346 or cat2 or GRMZM2G093346 or GRMZM2G137839 or GRMZM2G093346 or GRMZM2G047968 or cat1 or GRMZM2G460406 or cat1 or cat3 or cat1 or GRMZM2G150356 or cat1 or apx2 or cat1 or cat2 or cat1 or GRMZM2G137839 or cat1 or GRMZM2G047968 or GRMZM2G460406 or cat3 or GRMZM2G460406 or GRMZM2G150356 or GRMZM2G460406 or apx2 or GRMZM2G460406 or cat2 or GRMZM2G460406 or GRMZM2G137839 or GRMZM2G460406 or GRMZM2G047968 or cat3 or GRMZM2G150356 or cat3 or apx2 or cat3 or cat2 or cat3 or GRMZM2G137839 or cat3 or GRMZM2G047968 or GRMZM2G150356 or apx2 or GRMZM2G150356 or cat2 or GRMZM2G150356 or GRMZM2G137839 or GRMZM2G150356 or GRMZM2G047968 or apx2 or cat2 or apx2 or GRMZM2G137839 or apx2 or GRMZM2G047968 or cat2 or GRMZM2G137839 or cat2 or GRMZM2G047968 or GRMZM2G137839 or GRMZM2G047968

3. hydrogen-peroxide hydrogen-peroxide oxidoreductase
   2 Hydrogen Peroxide => Oxygen + 2 H2O  (compartment x)
   Genes: GRMZM2G088212 or GRMZM2G165844 or GRMZM2G004211 or GRMZM2G165844 or GRMZM2G054300 or GRMZM2G165844 or GRMZM2G316256 or GRMZM2G165844 or GRMZM2G093346 or GRMZM2G165844 or cat1 or GRMZM2G165844 or GRMZM2G460406 or GRMZM2G165844 or cat3 or GRMZM2G165844 or GRMZM2G150356 or GRMZM2G165844 or apx2 or GRMZM2G165844 or cat2 or GRMZM2G165844 or GRMZM2G137839 or GRMZM2G165844 or GRMZM2G047968 or GRMZM2G004211 or GRMZM2G054300 or GRMZM2G004211 or GRMZM2G316256 or GRMZM2G004211 or GRMZM2G093346 or GRMZM2G004211 or cat1 or GRMZM2G004211 or GRMZM2G460406 or GRMZM2G004211 or cat3 or GRMZM2G004211 or GRMZM2G150356 or GRMZM2G004211 or apx2 or GRMZM2G004211 or cat2 or GRMZM2G004211 or GRMZM2G137839 or GRMZM2G004211 or GRMZM2G047968 or GRMZM2G054300 or GRMZM2G316256 or GRMZM2G054300 or GRMZM2G093346 or GRMZM2G054300 or cat1 or GRMZM2G054300 or GRMZM2G460406 or GRMZM2G054300 or cat3 or GRMZM2G054300 or GRMZM2G150356 or GRMZM2G054300 or apx2 or GRMZM2G054300 or cat2 or GRMZM2G054300 or GRMZM2G137839 or GRMZM2G054300 or GRMZM2G047968 or GRMZM2G316256 or GRMZM2G093346 or GRMZM2G316256 or cat1 or GRMZM2G316256 or GRMZM2G460406 or GRMZM2G316256 or cat3 or GRMZM2G316256 or GRMZM2G150356 or GRMZM2G316256 or apx2 or GRMZM2G316256 or cat2 or GRMZM2G316256 or GRMZM2G137839 or GRMZM2G316256 or GRMZM2G047968 or GRMZM2G093346 or cat1 or GRMZM2G093346 or GRMZM2G460406 or GRMZM2G093346 or cat3 or GRMZM2G093346 or GRMZM2G150356 or GRMZM2G093346 or apx2 or GRMZM2G093346 or cat2 or GRMZM2G093346 or GRMZM2G137839 or GRMZM2G093346 or GRMZM2G047968 or cat1 or GRMZM2G460406 or cat1 or cat3 or cat1 or GRMZM2G150356 or cat1 or apx2 or cat1 or cat2 or cat1 or GRMZM2G137839 or cat1 or GRMZM2G047968 or GRMZM2G460406 or cat3 or GRMZM2G460406 or GRMZM2G150356 or GRMZM2G460406 or apx2 or GRMZM2G460406 or cat2 or GRMZM2G460406 or GRMZM2G137839 or GRMZM2G460406 or GRMZM2G047968 or cat3 or GRMZM2G150356 or cat3 or apx2 or cat3 or cat2 or cat3 or GRMZM2G137839 or cat3 or GRMZM2G047968 or GRMZM2G150356 or apx2 or GRMZM2G150356 or cat2 or GRMZM2G150356 or GRMZM2G137839 or GRMZM2G150356 or GRMZM2G047968 or apx2 or cat2 or apx2 or GRMZM2G137839 or apx2 or GRMZM2G047968 or cat2 or GRMZM2G137839 or cat2 or GRMZM2G047968 or GRMZM2G137839 or GRMZM2G047968

4. hydrogen-peroxide hydrogen-peroxide oxidoreductase
   2 Hydrogen Peroxide => 2 H2O + Oxygen  (d)
   Genes: GRMZM2G088212 or GRMZM2G165844 or GRMZM2G004211 or GRMZM2G165844 or GRMZM2G054300 or GRMZM2G165844 or GRMZM2G316256 or GRMZM2G165844 or GRMZM2G093346 or GRMZM2G165844 or cat1 or GRMZM2G165844 or GRMZM2G460406 or GRMZM2G165844 or cat3 or GRMZM2G165844 or GRMZM2G150356 or GRMZM2G165844 or apx2 or GRMZM2G165844 or cat2 or GRMZM2G165844 or GRMZM2G137839 or GRMZM2G165844 or GRMZM2G047968 or GRMZM2G004211 or GRMZM2G054300 or GRMZM2G004211 or GRMZM2G316256 or GRMZM2G004211 or GRMZM2G093346 or GRMZM2G004211 or cat1 or GRMZM2G004211 or GRMZM2G460406 or GRMZM2G004211 or cat3 or GRMZM2G004211 or GRMZM2G150356 or GRMZM2G004211 or apx2 or GRMZM2G004211 or cat2 or GRMZM2G004211 or GRMZM2G137839 or GRMZM2G004211 or GRMZM2G047968 or GRMZM2G054300 or GRMZM2G316256 or GRMZM2G054300 or GRMZM2G093346 or GRMZM2G054300 or cat1 or GRMZM2G054300 or GRMZM2G460406 or GRMZM2G054300 or cat3 or GRMZM2G054300 or GRMZM2G150356 or GRMZM2G054300 or apx2 or GRMZM2G054300 or cat2 or GRMZM2G054300 or GRMZM2G137839 or GRMZM2G054300 or GRMZM2G047968 or GRMZM2G316256 or GRMZM2G093346 or GRMZM2G316256 or cat1 or GRMZM2G316256 or GRMZM2G460406 or GRMZM2G316256 or cat3 or GRMZM2G316256 or GRMZM2G150356 or GRMZM2G316256 or apx2 or GRMZM2G316256 or cat2 or GRMZM2G316256 or GRMZM2G137839 or GRMZM2G316256 or GRMZM2G047968 or GRMZM2G093346 or cat1 or GRMZM2G093346 or GRMZM2G460406 or GRMZM2G093346 or cat3 or GRMZM2G093346 or GRMZM2G150356 or GRMZM2G093346 or apx2 or GRMZM2G093346 or cat2 or GRMZM2G093346 or GRMZM2G137839 or GRMZM2G093346 or GRMZM2G047968 or cat1 or GRMZM2G460406 or cat1 or cat3 or cat1 or GRMZM2G150356 or cat1 or apx2 or cat1 or cat2 or cat1 or GRMZM2G137839 or cat1 or GRMZM2G047968 or GRMZM2G460406 or cat3 or GRMZM2G460406 or GRMZM2G150356 or GRMZM2G460406 or apx2 or GRMZM2G460406 or cat2 or GRMZM2G460406 or GRMZM2G137839 or GRMZM2G460406 or GRMZM2G047968 or cat3 or GRMZM2G150356 or cat3 or apx2 or cat3 or cat2 or cat3 or GRMZM2G137839 or cat3 or GRMZM2G047968 or GRMZM2G150356 or apx2 or GRMZM2G150356 or cat2 or GRMZM2G150356 or GRMZM2G137839 or GRMZM2G150356 or GRMZM2G047968 or apx2 or cat2 or apx2 or GRMZM2G137839 or apx2 or GRMZM2G047968 or cat2 or GRMZM2G137839 or cat2 or GRMZM2G047968 or GRMZM2G137839 or GRMZM2G047968

5. hydrogen-peroxide hydrogen-peroxide oxidoreductase
   2 Hydrogen Peroxide => 2 H2O + Oxygen  (q)
   Genes: GRMZM2G088212 or GRMZM2G165844 or GRMZM2G004211 or GRMZM2G165844 or GRMZM2G054300 or GRMZM2G165844 or GRMZM2G316256 or GRMZM2G165844 or GRMZM2G093346 or GRMZM2G165844 or cat1 or GRMZM2G165844 or GRMZM2G460406 or GRMZM2G165844 or cat3 or GRMZM2G165844 or GRMZM2G150356 or GRMZM2G165844 or apx2 or GRMZM2G165844 or cat2 or GRMZM2G165844 or GRMZM2G137839 or GRMZM2G165844 or GRMZM2G047968 or GRMZM2G004211 or GRMZM2G054300 or GRMZM2G004211 or GRMZM2G316256 or GRMZM2G004211 or GRMZM2G093346 or GRMZM2G004211 or cat1 or GRMZM2G004211 or GRMZM2G460406 or GRMZM2G004211 or cat3 or GRMZM2G004211 or GRMZM2G150356 or GRMZM2G004211 or apx2 or GRMZM2G004211 or cat2 or GRMZM2G004211 or GRMZM2G137839 or GRMZM2G004211 or GRMZM2G047968 or GRMZM2G054300 or GRMZM2G316256 or GRMZM2G054300 or GRMZM2G093346 or GRMZM2G054300 or cat1 or GRMZM2G054300 or GRMZM2G460406 or GRMZM2G054300 or cat3 or GRMZM2G054300 or GRMZM2G150356 or GRMZM2G054300 or apx2 or GRMZM2G054300 or cat2 or GRMZM2G054300 or GRMZM2G137839 or GRMZM2G054300 or GRMZM2G047968 or GRMZM2G316256 or GRMZM2G093346 or GRMZM2G316256 or cat1 or GRMZM2G316256 or GRMZM2G460406 or GRMZM2G316256 or cat3 or GRMZM2G316256 or GRMZM2G150356 or GRMZM2G316256 or apx2 or GRMZM2G316256 or cat2 or GRMZM2G316256 or GRMZM2G137839 or GRMZM2G316256 or GRMZM2G047968 or GRMZM2G093346 or cat1 or GRMZM2G093346 or GRMZM2G460406 or GRMZM2G093346 or cat3 or GRMZM2G093346 or GRMZM2G150356 or GRMZM2G093346 or apx2 or GRMZM2G093346 or cat2 or GRMZM2G093346 or GRMZM2G137839 or GRMZM2G093346 or GRMZM2G047968 or cat1 or GRMZM2G460406 or cat1 or cat3 or cat1 or GRMZM2G150356 or cat1 or apx2 or cat1 or cat2 or cat1 or GRMZM2G137839 or cat1 or GRMZM2G047968 or GRMZM2G460406 or cat3 or GRMZM2G460406 or GRMZM2G150356 or GRMZM2G460406 or apx2 or GRMZM2G460406 or cat2 or GRMZM2G460406 or GRMZM2G137839 or GRMZM2G460406 or GRMZM2G047968 or cat3 or GRMZM2G150356 or cat3 or apx2 or cat3 or cat2 or cat3 or GRMZM2G137839 or cat3 or GRMZM2G047968 or GRMZM2G150356 or apx2 or GRMZM2G150356 or cat2 or GRMZM2G150356 or GRMZM2G137839 or GRMZM2G150356 or GRMZM2G047968 or apx2 or cat2 or apx2 or GRMZM2G137839 or apx2 or GRMZM2G047968 or cat2 or GRMZM2G137839 or cat2 or GRMZM2G047968 or GRMZM2G137839 or GRMZM2G047968

6. L-glutamate ferredoxin oxidoreductase (transaminating)
   2 Reduced Ferredoxin + 2-Ketoglutarate + 2 H+ + Gln => 2 Oxidized Ferredoxin + 2 Glt  (compartment p)
   Genes: GRMZM2G036609

7. L-glutamate ferredoxin oxidoreductase (transaminating)
   2-Ketoglutarate + 2 H+ + Gln + 2 Reduced Ferredoxin => 2 Glt + 2 Oxidized Ferredoxin  (q)
   Genes: GRMZM2G036609

8. Glyoxylate oxygen oxidoreductase
   H2O + Oxygen + Glyox => Hydrogen Peroxide + Oxalate  (mitochondrion)

9. Glycolate oxygen 2-oxidoreductase
   Glycolate + Oxygen => Glyox + Hydrogen Peroxide  (compartment x)
   Genes: GRMZM2G129246

10. Glyoxylate oxygen oxidoreductase
   Glyox + Oxygen + H2O => Hydrogen Peroxide + Oxalate  (compartment x)

11. Oxalate carboxy-lyase
   Oxalate => Carboxyl-Group + CO2  (compartment x)
   Genes: ACG37538

12. isocitrate glyoxylate-lyase (succinate-forming)
   (1R,2S)-1-Hydroxypropane-1,2,3-Tricarboxylate => Suc + Glyox  (cytosol)
   Genes: GRMZM2G056369

13. Glyoxylate oxygen oxidoreductase
   H2O + Glyox + Oxygen => Oxalate + Hydrogen Peroxide  (cytosol)

14. Glycolate NAD+ oxidoreductase (rev)
   Glyox + H+ + NADH => Glycolate + NAD  (cytosol)
   Genes: GRMZM2G159587

15. Glycolate NAD+ oxidoreductase (fwd)
   Glycolate + NAD => Glyox + H+ + NADH  (cytosol)
   Genes: GRMZM2G159587

16. isocitrate glyoxylate-lyase (succinate-forming)
   (1R,2S)-1-Hydroxypropane-1,2,3-Tricarboxylate => Suc + Glyox  (compartment p)
   Genes: GRMZM2G056369

17. Glyoxylate oxygen oxidoreductase
   H2O + Oxygen + Glyox => Oxalate + Hydrogen Peroxide  (compartment p)

18. Oxalate carboxy-lyase
   Oxalate => CO2 + Carboxyl-Group  (compartment p)
   Genes: ACG37538

19. isocitrate glyoxylate-lyase (succinate-forming)
   (1R,2S)-1-Hydroxypropane-1,2,3-Tricarboxylate => Suc + Glyox  (d)
   Genes: GRMZM2G056369

20. Glyoxylate oxygen oxidoreductase
   H2O + Glyox + Oxygen => Oxalate + Hydrogen Peroxide  (d)

21. Glycolate NAD+ oxidoreductase (rev)
   Glyox + H+ + NADH => Glycolate + NAD  (d)
   Genes: GRMZM2G159587

22. Glycolate NAD+ oxidoreductase (fwd)
   Glycolate + NAD => Glyox + H+ + NADH  (d)
   Genes: GRMZM2G159587

23. isocitrate glyoxylate-lyase (succinate-forming)
   (1R,2S)-1-Hydroxypropane-1,2,3-Tricarboxylate => Suc + Glyox  (q)
   Genes: GRMZM2G056369

24. Glyoxylate oxygen oxidoreductase
   Glyox + H2O + Oxygen => Hydrogen Peroxide + Oxalate  (q)

25. Formate NAD+ oxidoreductase
   NAD + Carboxyl-Group => H+ + NADH + CO2  (mitochondrion)
   Genes: GRMZM2G049811

26. Formate NAD+ oxidoreductase
   NAD + Carboxyl-Group => H+ + NADH + CO2  (nucleus)
   Genes: GRMZM2G049811

27. 10-Formyltetrahydrofolate amidohydrolase
   H2O + 10-Formyl-Thf => Carboxyl-Group + Tetrahydrofolate  (compartment p)
   Genes: GRMZM2G168281

28. glycine synthase|glycine cleavage system
   NAD + Gly + Tetrahydrofolate => H+ + CO2 + NADH + Ammonia + 5,10-Methylenetetrahydrofolate  (compartment p)
   Genes: GRMZM2G076673

29. 10-Formyltetrahydrofolate amidohydrolase
   H2O + 10-Formyl-Thf => Carboxyl-Group + Tetrahydrofolate  (q)
   Genes: GRMZM2G168281

30. glycine synthase|glycine cleavage system
   NAD + Gly + Tetrahydrofolate => NADH + CO2 + H+ + Ammonia + 5,10-Methylenetetrahydrofolate  (q)
   Genes: GRMZM2G076673

31. glycine synthase|glycine cleavage system
   Gly + NAD + Tetrahydrofolate => Ammonia + CO2 + H+ + NADH + 5,10-Methylenetetrahydrofolate  (cytosol)
   Genes: GRMZM2G076673

32. (R)-3-Hydroxybutanoyl-CoA NADP+ oxidoreductase
   H+ + NADPH + Acetoacetyl-CoA => (R)-3-Hydroxybutanoyl-CoA + NADP  (compartment x)
   Genes: GRMZM2G465868 or gl8 or GRMZM2G465868 or GRMZM2G087323 or GRMZM2G465868 or GRMZM2G090733 or gl8 or GRMZM2G087323 or gl8 or GRMZM2G090733 or GRMZM2G087323 or GRMZM2G090733

33. (3R)-3-Hydroxybutanoyl-CoA hydro-lyase (fwd)
   (R)-3-Hydroxybutanoyl-CoA => H2O + Crotonoyl-CoA  (compartment x)
   Genes: GRMZM2G117357

34. (3R)-3-Hydroxybutanoyl-CoA hydro-lyase (rev)
   H2O + Crotonoyl-CoA => (R)-3-Hydroxybutanoyl-CoA  (compartment x)
   Genes: GRMZM2G117357

35. D-Ribulose 1,5-bisphosphate oxygenase
   Oxygen + D-Ribulose 1,5-Bisphosphate => 3-Phospho-D-Glycerate + 2-Phosphoglycolate  (compartment p)
   Genes: GRMZM2G113033 or GRMZM2G448344 or (rbcL and rbcL and rbcL and rbcL)

36. 2-Phosphoglycolate phosphohydrolase
   2-Phosphoglycolate + H2O => Orthophosphate + Glycolate  (compartment p)
   Genes: NP_001130178 or GRMZM2G102231 or GRMZM2G343080 or GRMZM2G102231 or GRMZM2G018441 or GRMZM2G102231 or GRMZM2G475293 or GRMZM2G102231 or GRMZM2G151734 or GRMZM2G102231 or GRMZM2G170915 or GRMZM2G102231 or GRMZM2G135586 or GRMZM2G102231 or GRMZM2G326270 or GRMZM2G102231 or GRMZM2G064001 or GRMZM2G102231 or GRMZM2G117609 or GRMZM2G102231 or IDP388 or GRMZM2G102231 or GRMZM2G084984 or GRMZM2G102231 or GRMZM2G040300 or GRMZM2G102231 or GRMZM2G027166 or GRMZM2G102231 or GRMZM2G440459 or GRMZM2G102231 or GRMZM2G094978 or GRMZM2G102231 or GRMZM2G329040 or GRMZM2G102231 or GRMZM5G898740 or GRMZM2G102231 or GRMZM2G417843 or GRMZM2G343080 or GRMZM2G018441 or GRMZM2G343080 or GRMZM2G475293 or GRMZM2G343080 or GRMZM2G151734 or GRMZM2G343080 or GRMZM2G170915 or GRMZM2G343080 or GRMZM2G135586 or GRMZM2G343080 or GRMZM2G326270 or GRMZM2G343080 or GRMZM2G064001 or GRMZM2G343080 or GRMZM2G117609 or GRMZM2G343080 or IDP388 or GRMZM2G343080 or GRMZM2G084984 or GRMZM2G343080 or GRMZM2G040300 or GRMZM2G343080 or GRMZM2G027166 or GRMZM2G343080 or GRMZM2G440459 or GRMZM2G343080 or GRMZM2G094978 or GRMZM2G343080 or GRMZM2G329040 or GRMZM2G343080 or GRMZM5G898740 or GRMZM2G343080 or GRMZM2G417843 or GRMZM2G018441 or GRMZM2G475293 or GRMZM2G018441 or GRMZM2G151734 or GRMZM2G018441 or GRMZM2G170915 or GRMZM2G018441 or GRMZM2G135586 or GRMZM2G018441 or GRMZM2G326270 or GRMZM2G018441 or GRMZM2G064001 or GRMZM2G018441 or GRMZM2G117609 or GRMZM2G018441 or IDP388 or GRMZM2G018441 or GRMZM2G084984 or GRMZM2G018441 or GRMZM2G040300 or GRMZM2G018441 or GRMZM2G027166 or GRMZM2G018441 or GRMZM2G440459 or GRMZM2G018441 or GRMZM2G094978 or GRMZM2G018441 or GRMZM2G329040 or GRMZM2G018441 or GRMZM5G898740 or GRMZM2G018441 or GRMZM2G417843 or GRMZM2G475293 or GRMZM2G151734 or GRMZM2G475293 or GRMZM2G170915 or GRMZM2G475293 or GRMZM2G135586 or GRMZM2G475293 or GRMZM2G326270 or GRMZM2G475293 or GRMZM2G064001 or GRMZM2G475293 or GRMZM2G117609 or GRMZM2G475293 or IDP388 or GRMZM2G475293 or GRMZM2G084984 or GRMZM2G475293 or GRMZM2G040300 or GRMZM2G475293 or GRMZM2G027166 or GRMZM2G475293 or GRMZM2G440459 or GRMZM2G475293 or GRMZM2G094978 or GRMZM2G475293 or GRMZM2G329040 or GRMZM2G475293 or GRMZM5G898740 or GRMZM2G475293 or GRMZM2G417843 or GRMZM2G151734 or GRMZM2G170915 or GRMZM2G151734 or GRMZM2G135586 or GRMZM2G151734 or GRMZM2G326270 or GRMZM2G151734 or GRMZM2G064001 or GRMZM2G151734 or GRMZM2G117609 or GRMZM2G151734 or IDP388 or GRMZM2G151734 or GRMZM2G084984 or GRMZM2G151734 or GRMZM2G040300 or GRMZM2G151734 or GRMZM2G027166 or GRMZM2G151734 or GRMZM2G440459 or GRMZM2G151734 or GRMZM2G094978 or GRMZM2G151734 or GRMZM2G329040 or GRMZM2G151734 or GRMZM5G898740 or GRMZM2G151734 or GRMZM2G417843 or GRMZM2G170915 or GRMZM2G135586 or GRMZM2G170915 or GRMZM2G326270 or GRMZM2G170915 or GRMZM2G064001 or GRMZM2G170915 or GRMZM2G117609 or GRMZM2G170915 or IDP388 or GRMZM2G170915 or GRMZM2G084984 or GRMZM2G170915 or GRMZM2G040300 or GRMZM2G170915 or GRMZM2G027166 or GRMZM2G170915 or GRMZM2G440459 or GRMZM2G170915 or GRMZM2G094978 or GRMZM2G170915 or GRMZM2G329040 or GRMZM2G170915 or GRMZM5G898740 or GRMZM2G170915 or GRMZM2G417843 or GRMZM2G135586 or GRMZM2G326270 or GRMZM2G135586 or GRMZM2G064001 or GRMZM2G135586 or GRMZM2G117609 or GRMZM2G135586 or IDP388 or GRMZM2G135586 or GRMZM2G084984 or GRMZM2G135586 or GRMZM2G040300 or GRMZM2G135586 or GRMZM2G027166 or GRMZM2G135586 or GRMZM2G440459 or GRMZM2G135586 or GRMZM2G094978 or GRMZM2G135586 or GRMZM2G329040 or GRMZM2G135586 or GRMZM5G898740 or GRMZM2G135586 or GRMZM2G417843 or GRMZM2G326270 or GRMZM2G064001 or GRMZM2G326270 or GRMZM2G117609 or GRMZM2G326270 or IDP388 or GRMZM2G326270 or GRMZM2G084984 or GRMZM2G326270 or GRMZM2G040300 or GRMZM2G326270 or GRMZM2G027166 or GRMZM2G326270 or GRMZM2G440459 or GRMZM2G326270 or GRMZM2G094978 or GRMZM2G326270 or GRMZM2G329040 or GRMZM2G326270 or GRMZM5G898740 or GRMZM2G326270 or GRMZM2G417843 or GRMZM2G064001 or GRMZM2G117609 or GRMZM2G064001 or IDP388 or GRMZM2G064001 or GRMZM2G084984 or GRMZM2G064001 or GRMZM2G040300 or GRMZM2G064001 or GRMZM2G027166 or GRMZM2G064001 or GRMZM2G440459 or GRMZM2G064001 or GRMZM2G094978 or GRMZM2G064001 or GRMZM2G329040 or GRMZM2G064001 or GRMZM5G898740 or GRMZM2G064001 or GRMZM2G417843 or GRMZM2G117609 or IDP388 or GRMZM2G117609 or GRMZM2G084984 or GRMZM2G117609 or GRMZM2G040300 or GRMZM2G117609 or GRMZM2G027166 or GRMZM2G117609 or GRMZM2G440459 or GRMZM2G117609 or GRMZM2G094978 or GRMZM2G117609 or GRMZM2G329040 or GRMZM2G117609 or GRMZM5G898740 or GRMZM2G117609 or GRMZM2G417843 or IDP388 or GRMZM2G084984 or IDP388 or GRMZM2G040300 or IDP388 or GRMZM2G027166 or IDP388 or GRMZM2G440459 or IDP388 or GRMZM2G094978 or IDP388 or GRMZM2G329040 or IDP388 or GRMZM5G898740 or IDP388 or GRMZM2G417843 or GRMZM2G084984 or GRMZM2G040300 or GRMZM2G084984 or GRMZM2G027166 or GRMZM2G084984 or GRMZM2G440459 or GRMZM2G084984 or GRMZM2G094978 or GRMZM2G084984 or GRMZM2G329040 or GRMZM2G084984 or GRMZM5G898740 or GRMZM2G084984 or GRMZM2G417843 or GRMZM2G040300 or GRMZM2G027166 or GRMZM2G040300 or GRMZM2G440459 or GRMZM2G040300 or GRMZM2G094978 or GRMZM2G040300 or GRMZM2G329040 or GRMZM2G040300 or GRMZM5G898740 or GRMZM2G040300 or GRMZM2G417843 or GRMZM2G027166 or GRMZM2G440459 or GRMZM2G027166 or GRMZM2G094978 or GRMZM2G027166 or GRMZM2G329040 or GRMZM2G027166 or GRMZM5G898740 or GRMZM2G027166 or GRMZM2G417843 or GRMZM2G440459 or GRMZM2G094978 or GRMZM2G440459 or GRMZM2G329040 or GRMZM2G440459 or GRMZM5G898740 or GRMZM2G440459 or GRMZM2G417843 or GRMZM2G094978 or GRMZM2G329040 or GRMZM2G094978 or GRMZM5G898740 or GRMZM2G094978 or GRMZM2G417843 or GRMZM2G329040 or GRMZM5G898740 or GRMZM2G329040 or GRMZM2G417843 or GRMZM5G898740 or GRMZM2G417843

37. Glycolate oxygen 2-oxidoreductase
   Glycolate + Oxygen => Hydrogen Peroxide + Glyox  (compartment p)
   Genes: GRMZM2G129246